iZM4_478 (cnapy-org/CNApy-projects): Glycerophospholipid metabolism
Organism: Zymomonas mobilis subsp. mobilis ZM4 = ATCC 31821
23 reactions and 5 genes.
The model file names no subsystems; reactions are grouped by the subsystem or pathway that their identifiers have in BiGG, VMH, KEGG or MetaCyc, so a group may be only a fragment of its pathway.

1. acyl-(acyl carrier protein):phosphate acyltransferase (C12:0) (ACPPAT120)
   Dodecanoyl-ACP (n-C12:0ACP) + H+ + Phosphate => acyl carrier protein + Dodecanoly-phosphate (n-C12:0)  (cytoplasm)
   Genes: ZMO1279 and ZMO1900

2. acyl-phosphate:glycerol-3-phosphate acyltransferase (C12:0) (APG3PAT120)
   Dodecanoly-phosphate (n-C12:0) + Glycerol 3-phosphate => 1-dodecanoyl-sn-glycerol 3-phosphate + H+ + Phosphate  (cytoplasm)
   Genes: ZMO1195

3. acyl-(acyl carrier protein):phosphate acyltransferase (C14:0) (ACPPAT140)
   H+ + Myristoyl-ACP (n-C14:0ACP) + Phosphate => acyl carrier protein + Tetradecanoyl-phosphate (n-C14:0)  (cytoplasm)
   Genes: ZMO1279 and ZMO1900

4. acyl-phosphate:glycerol-3-phosphate acyltransferase (C14:0) (APG3PAT140)
   Glycerol 3-phosphate + Tetradecanoyl-phosphate (n-C14:0) => 1-tetradecanoyl-sn-glycerol 3-phosphate + H+ + Phosphate  (cytoplasm)
   Genes: ZMO1195

5. acyl-(acyl carrier protein):phosphate acyltransferase (C14:1) (ACPPAT141)
   H+ + Phosphate + cis-tetradec-7-enoyl-[acyl-carrier protein] (n-C14:1) => acyl carrier protein + Tetradecanoyl-phosphate (n-C14:1)  (cytoplasm)
   Genes: ZMO1279 and ZMO1900

6. acyl-phosphate:glycerol-3-phosphate acyltransferase (C14:1) (APG3PAT141)
   Glycerol 3-phosphate + Tetradecanoyl-phosphate (n-C14:1) => 1-tetradec-7-enoyl-sn-glycerol 3-phosphate + H+ + Phosphate  (cytoplasm)
   Genes: ZMO1195

7. acyl-(acyl carrier protein):phosphate acyltransferase (C16:0) (ACPPAT160)
   H+ + Palmitoyl-ACP (n-C16:0ACP) + Phosphate => acyl carrier protein + Hexadecanoyl-phosphate (n-C16:0)  (cytoplasm)
   Genes: ZMO1279 and ZMO1900

8. acyl-phosphate:glycerol-3-phosphate acyltransferase (C16:0) (APG3PAT160)
   Glycerol 3-phosphate + Hexadecanoyl-phosphate (n-C16:0) => 1-hexadecanoyl-sn-glycerol 3-phosphate + H+ + Phosphate  (cytoplasm)
   Genes: ZMO1195

9. acyl-(acyl carrier protein):phosphate acyltransferase (C16:1) (ACPPAT161)
   H+ + cis-hexadec-9-enoyl-[acyl-carrier protein] (n-C16:1) + Phosphate => acyl carrier protein + Hexadecanoyl-phosphate (n-C16:1)  (cytoplasm)
   Genes: ZMO1279 and ZMO1900

10. acyl-phosphate:glycerol-3-phosphate acyltransferase (C16:1) (APG3PAT161)
   Glycerol 3-phosphate + Hexadecanoyl-phosphate (n-C16:1) => 1-hexadec-9-enoyl-sn-glycerol 3-phosphate + H+ + Phosphate  (cytoplasm)
   Genes: ZMO1195

11. acyl-(acyl carrier protein):phosphate acyltransferase (C18:0) (ACPPAT180)
   H+ + Octadecanoyl-ACP (n-C18:0ACP) + Phosphate => acyl carrier protein + Octadecanoyl-phosphate (n-C18:0)  (cytoplasm)
   Genes: ZMO1279 and ZMO1900

12. acyl-phosphate:glycerol-3-phosphate acyltransferase (C18:0) (APG3PAT180)
   Glycerol 3-phosphate + Octadecanoyl-phosphate (n-C18:0) => 1-octadecanoyl-sn-glycerol 3-phosphate + H+ + Phosphate  (cytoplasm)
   Genes: ZMO1195

13. acyl-(acyl carrier protein):phosphate acyltransferase (C18:1) (ACPPAT181)
   H+ + cis-octadec-11-enoyl-[acyl-carrier protein] (n-C18:1) + Phosphate => acyl carrier protein + Octadecanoyl-phosphate (n-C18:1)  (cytoplasm)
   Genes: ZMO1279 and ZMO1900

14. acyl-phosphate:glycerol-3-phosphate acyltransferase (C18:1) (APG3PAT181)
   Glycerol 3-phosphate + Octadecanoyl-phosphate (n-C18:1) => 1-octadec-11-enoyl-sn-glycerol 3-phosphate + H+ + Phosphate  (cytoplasm)
   Genes: ZMO1195

15. cyclopropane fatty acid synthase (Phosphatidylethanolamine, n-C16:0) (CFAS160E), EC 2.1.1.79
   2 S-Adenosyl-L-methionine + phosphatidylethanolamine (dihexadec-9enoyl, n-C16:1) => 2 S-Adenosyl-L-homocysteine + cyclopropane phosphatidylethanolamine (dihexadec-9,10-cyclo-anoyl, n-C16:0 cyclo) + 2 H+  (cytoplasm)
   Genes: ZMO1033

16. cyclopropane fatty acid synthase (Phosphatidylglycerol, n-C16:0) (CFAS160G), EC 2.1.1.79
   2 S-Adenosyl-L-methionine + Phosphatidylglycerol (dihexadec-9-enoyl, n-C16:1) => 2 S-Adenosyl-L-homocysteine + cyclopropane phosphatidylglycerol (dihexadec-9,10-cyclo-anoyl, n-C16:0 cyclo) + 2 H+  (cytoplasm)
   Genes: ZMO1033

17. cyclopropane fatty acid synthase (Phosphatidylethanolamine, n-C18:0) (CFAS180E), EC 2.1.1.79
   2 S-Adenosyl-L-methionine + phosphatidylethanolamine (dioctadec-11-enoyl, n-C18:1) => 2 S-Adenosyl-L-homocysteine + cyclopropane phosphatidylethanolamine (dioctadec-11,12-cyclo-anoyl, n-C18:0 cyclo) + 2 H+  (cytoplasm)
   Genes: ZMO1033

18. cyclopropane fatty acid synthase (Phosphatidylglycerol, n-C18:0) (CFAS180G), EC 2.1.1.79
   2 S-Adenosyl-L-methionine + Phosphatidylglycerol (dioctadec-11-enoyl, n-C18:1) => 2 S-Adenosyl-L-homocysteine + cyclopropane phosphatidylglycerol (dioctadec-11,12-cyclo-anoyl, n-C18:0 cyclo) + 2 H+  (cytoplasm)
   Genes: ZMO1033

19. Glycerophosphodiester phosphodiesterase (Glycerophosphocholine) (GPDDA1pp), EC 3.1.4.46
   sn-Glycero-3-phosphocholine + H2O => Choline + Glycerol 3-phosphate + H+  (periplasm)
   Genes: ZMO0170

20. Glycerophosphodiester phosphodiesterase (Glycerophosphoethanolamine) (GPDDA2pp), EC 3.1.4.46
   sn-Glycero-3-phosphoethanolamine + H2O => Ethanolamine + Glycerol 3-phosphate + H+  (periplasm)
   Genes: ZMO0170

21. Glycerophosphodiester phosphodiesterase (Glycerophosphoserine) (GPDDA3pp), EC 3.1.4.46
   Glycerophosphoserine + H2O => Glycerol 3-phosphate + H+ + L-Serine  (periplasm)
   Genes: ZMO0170

22. Glycerophosphodiester phosphodiesterase (Glycerophosphoglycerol) (GPDDA4pp), EC 3.1.4.46
   Glycerophosphoglycerol + H2O => Glycerol 3-phosphate + Glycerol + H+  (periplasm)
   Genes: ZMO0170

23. Glycerophosphodiester phosphodiesterase (Glycerophosphoinositol) (GPDDA5pp), EC 3.1.4.46
   sn-Glycero-3-phospho-1-inositol + H2O => Glycerol 3-phosphate + H+ + myo-Inositol  (periplasm)
   Genes: ZMO0170

Genes: ZMO1279, ZMO1900, ZMO1195, ZMO1033, ZMO0170